A KEGG organism pathway
Organism: Bacillus sp. KH172YL63 (Prokaryotes > Bacteria > Bacilli > Bacillus)
Genes are placed on KEGG's reference pathway by orthology. The organism may not use every step.
Only part of this genome's gene assignments is listed here.

Reactions:
* 3-Hydroxyanthranilate => Cinnavalininate. 2 3-Hydroxyanthranilate + 4 Oxygen <=> Cinnavalininate + 2 Superoxide + 2 Hydrogen peroxide + 2 H+ (R02670, EC 1.11.1.6). Catalysed by catalase: katE (KH172YL63_08790).
* 2-Oxoadipate => Glutaryl-CoA. 2-Oxoadipate + CoA + NAD+ <=> Glutaryl-CoA + CO2 + NADH + H+ (R01933, EC 1.2.1.-). Catalysed by dihydrolipoyl dehydrogenase: pdhD (KH172YL63_13240), bfmbC (KH172YL63_28000).

The pathway described above: Tryptophan metabolism - Bacillus sp. KH172YL63
KEGG pathway back00380
Class: Metabolism > Amino acid metabolism
